AGORA2 Acinetobacter baumannii AB TG2026: Ubiquinone and other terpenoid-quinone biosynthesis
Organism: Acinetobacter baumannii AB TG2026
20 reactions and 8 genes.

1. S-adenosylmethione:2-demthylmenaquinone methyltransferase (menaquinone 8)
   2-Demethylmenaquinone 8 + S-Adenosyl-L-methionine ⇌ S-Adenosyl-L-homocysteine + H+ + Menaquinone 8  (cytosol)
   Genes: 1221277.3.2766.peg

2. 3-demethylubiquinone-9 3-o-methyltransferase, EC 2.1.1.64
   S-Adenosyl-L-methionine + 2-Octaprenyl-3-methyl-5-hydroxy-6-methoxy-1,4-benzoquinone ⇌ S-Adenosyl-L-homocysteine + Ubiquinone-8  (cytosol)
   Genes: 1221277.3.2729_11.peg or 1221277.3.2729_11.peg

3. Chorismate pyruvate lyase, EC 4.1.3.40
   chorismate → 4-hydroxybenzoate + Pyruvate  (cytosol)
   Genes: 1221277.3.3496_1.peg

4. Hydroxybenzoate octaprenyltransferase, EC 2.5.1.39
   4-hydroxybenzoate + all-trans-Octaprenyl diphosphate → 3-Octaprenyl-4-hydroxybenzoate + Diphosphate  (cytosol)
   Genes: 1221277.3.3497_4.peg

5. Octaprenyl-hydroxybenzoate decarboxylase, EC 4.1.1.-
   3-Octaprenyl-4-hydroxybenzoate + H+ → 2-Octaprenylphenol + CO2  (cytosol)
   Genes: 1221277.3.2769_7.peg

6. R04987, EC 1.14.13.-
   2-Octaprenylphenol + H+ + NADPH + O2 → 2-Octaprenyl-6-hydroxyphenol + H2O + NADP+  (cytosol)
   Genes: 1221277.3.359.peg

7. 2-octaprenyl-6-hydroxyphenol methylase, EC 2.1.1.222, 2.1.1.64
   2-Octaprenyl-6-hydroxyphenol + S-Adenosyl-L-methionine → 2-Octaprenyl-6-methoxyphenol + S-Adenosyl-L-homocysteine + H+  (cytosol)
   Genes: 1221277.3.2729_11.peg or 1221277.3.2729_11.peg

8. 2-octaprenyl-6-methoxyphenol hydroxylase, EC 1.14.13.-
   2-Octaprenyl-6-methoxyphenol + O2 → 2-Octaprenyl-6-methoxy-1,4-benzoquinone + H2O  (cytosol)
   Genes: 1221277.3.360.peg

9. 2-octaprenyl-6-methoxyphenol hydroxylase (anaerobic), EC 1.14.13.-
   2-Octaprenyl-6-methoxyphenol + 2 ATP + 3 H2O + NAD+ → 2-Octaprenyl-6-methoxy-1,4-benzoquinol + 2 ADP + 3 H+ + NADH + 2 phosphate  (cytosol)

10. 2-Octaprenyl-6-methoxy-benzoquinol methylase, EC 2.1.1.201
   2-Octaprenyl-6-methoxy-1,4-benzoquinol + S-Adenosyl-L-methionine → 2-Octaprenyl-3-methyl-6-methoxy- 1,4-benzoquinol + S-Adenosyl-L-homocysteine + H+  (cytosol)

11. 2-Octaprenyl-3-methyl-6-methoxy-1,4-benzoquinol hydroxylase (anaerobic), EC 1.14.13.-
   2-Octaprenyl-3-methyl-6-methoxy- 1,4-benzoquinol + 2 ATP + 3 H2O + NAD+ → 2-Octaprenyl-3-methyl-5-hydroxy-6-methoxy-1,4-benzoquinol + 2 ADP + 3 H+ + NADH + 2 phosphate  (cytosol)

12. 3-Dimethylubiquinonol 3-methyltransferase, EC 2.1.1.64
   2-Octaprenyl-3-methyl-5-hydroxy-6-methoxy-1,4-benzoquinol + S-Adenosyl-L-methionine → S-Adenosyl-L-homocysteine + H+ + Ubiquinol-8  (cytosol)

13. 2-Octaprenylphenol hydroxylase (anaerobic)
   2-Octaprenylphenol + 2 ATP + 3 H2O + NAD+ → 2-Octaprenyl-6-hydroxyphenol + 2 ADP + 3 H+ + NADH + 2 phosphate  (cytosol)

14. 2 succinyl 6 hydroxy 2 4 cyclohexadiene 1 carboxylate synthase, EC 4.2.99.20, 2.2.1.9
   2-Oxoglutarate + H+ + Isochorismate ⇌ 2-Succinyl-6-hydroxy-2,4-cyclohexadiene-1-carboxylate + CO2 + Pyruvate  (cytosol)

15. O-succinylbenzoate-CoA synthase, EC 4.2.1.-
   2-Succinyl-6-hydroxy-2,4-cyclohexadiene-1-carboxylate → H2O + o-Succinylbenzoate  (cytosol)

16. o-succinylbenzoate-CoA ligase, EC 6.2.1.26
   ATP + CoA + o-Succinylbenzoate → AMP + Diphosphate + O-Succinylbenzoyl-CoA  (cytosol)

17. naphthoate synthase, EC 4.1.3.36
   O-Succinylbenzoyl-CoA → CoA + 1,4-Dihydroxy-2-naphthoate  (cytosol)

18. 1,4-dihydroxy-2-naphthoate octaprenyltransferase, EC 2.5.1.74
   1,4-Dihydroxy-2-naphthoate + H+ + all-trans-Octaprenyl diphosphate → 2-Demethylmenaquinol 8 + CO2 + Diphosphate  (cytosol)

19. S-adenosylmethione:2-demthylmenaquinole methyltransferase (menaquinone 8), EC 2.1.1.163
   2-Demethylmenaquinol 8 + S-Adenosyl-L-methionine → S-Adenosyl-L-homocysteine + H+ + Menaquinol 8  (cytosol)

20. isochorismate synthase, EC 5.4.99.6
   chorismate ⇌ Isochorismate  (cytosol)
   Genes: B774_RS0107000

Genes: 1221277.3.360.peg, 1221277.3.2766.peg, 1221277.3.3496_1.peg, 1221277.3.2729_11.peg, 1221277.3.3497_4.peg, B774_RS0107000, 1221277.3.359.peg, 1221277.3.2769_7.peg